One subsystem of Path2Models BMID000000142129, a genome-scale metabolic model of Streptococcus suis ST1: 3 reactions and 4 genes.
The model assigns no subsystems; reactions are grouped by the KEGG pathway of their KEGG reaction, so a group may be only a fragment of its pathway. Arrows are two-way because the pipeline did not curate directions.

1. D-alanine:D-alanine ligase (ADP-forming), EC 6.3.2.4
   H(+) + D-alanyl-D-alanine + ADP + phosphate <-> 2 D-alanine zwitterion + ATP  (intracellular)
   Genes: SSUST1_0607
   KEGG R01150

2. alanine racemase, EC 5.1.1.1
   D-alanine zwitterion <-> L-alanine zwitterion  (intracellular)
   Genes: SSUST1_1697
   KEGG R00401

3. D-Alanine:poly(ribitol phosphate) ligase (AMP-forming), EC 6.1.1.13
   H(+) + diphosphate(3-) + AMP + O-D-alanyl-poly(ribitol phosphate) <-> D-alanine zwitterion + poly(ribitol phosphate) + ATP  (intracellular)
   Genes: SSUST1_1169 or SSUST1_1171
   KEGG R02718

Subsystem: D-Alanine metabolism